One subsystem of 45254.7 (emmamglass/ProbioticsAndWomensHealth), a genome-scale metabolic model of Indolivaga capnocytophagoides: 44 reactions.
The model file names no subsystems; reactions are grouped by the subsystem or pathway that their identifiers have in BiGG, VMH, KEGG or MetaCyc, so a group may be only a fragment of its pathway.

1. Cotransport of L-phenylalanine and H+
   2 H+ [extracellular] + 2 L-Phenylalanine [extracellular] <-> 2 L-Phenylalanine [cytosol] + 2 H+ [cytosol]

2. sulfate transport exchange via proton symport
   Sulfite [extracellular] + H+ [extracellular] <-> H+ [cytosol] + Sulfite [cytosol]

3. Trithionate Reductase
   Trithionate [extracellular] + Ubiquinol-8 [extracellular] <-> Sulfite [cytosol] + H2S2O3 [cytosol] + Ubiquinone-8 [cytosol]

4. Tetrathionate Reductase
   Tetrathionate [extracellular] + methymenaquinol 7 [extracellular] <-> 2 H2S2O3 [cytosol] + methylmenaquinone 7 [cytosol]

5. Sulfite Reductase (methylmenaquinone)
   3 methymenaquinol 7 [extracellular] + Sulfite [extracellular] <-> 3 methylmenaquinone 7 [cytosol] + 3 H2O [cytosol] + H2S [cytosol]

6. Riboflavin permease
   Riboflavin [extracellular] <-> Riboflavin [cytosol]

7. nitrite Reductase (Ubiquinole-8, periplasm)
   H+ [extracellular] + Nitrite [extracellular] + 3 Ubiquinol-8 [extracellular] -> 2 H2O [cytosol] + NH3 [cytosol] + 3 Ubiquinone-8 [cytosol]

8. Nonpolar-Amino-Acid-Transporting Atpase, EC 3.6.3.22
   L-Valine [extracellular] + H2O [extracellular] + ATP [cytosol] -> ADP [cytosol] + Phosphate [cytosol] + H+ [cytosol] + L-Valine [cytosol]

9. Phosphate-Transporting Atpase, EC 3.6.3.27, 3.A.1.7.-, 7.3.2.1
   Phosphate [extracellular] + H2O [extracellular] + ATP [cytosol] -> ADP [cytosol] + 2 Phosphate [cytosol] + H+ [cytosol]

10. Nonpolar-Amino-Acid-Transporting Atpase, EC 3.6.3.22
   L-Proline [extracellular] + H2O [extracellular] + ATP [cytosol] -> ADP [cytosol] + Phosphate [cytosol] + H+ [cytosol] + L-Proline [cytosol]

11. TRANS-RXN0-240.cp
   BIOT [extracellular] <-> BIOT [cytosol]

12. Pantothenate transport via diffusion (extracellular to periplasm)
   PAN [extracellular] <-> PAN [cytosol]

13. deoxyuridine transport via diffusion (extracellular to periplasm)
   Deoxyuridine [extracellular] <-> Deoxyuridine [cytosol]

14. MAN6P transport in/out via proton symport
   D-mannose-6-phosphate [extracellular] + H+ [extracellular] <-> H+ [cytosol] + D-mannose-6-phosphate [cytosol]

15. Mannose-6-phosphate transport via phosphate antiport (periplasm)
   2 Phosphate [extracellular] + D-mannose-6-phosphate [extracellular] <-> 2 Phosphate [cytosol] + D-mannose-6-phosphate [cytosol]

16. Fructose transport via PEP:Pyr PTS (f6p generating) (periplasm)
   D-Fructose [extracellular] + Phosphoenolpyruvate [cytosol] -> Pyruvate [cytosol] + D-fructose-6-phosphate [cytosol]

17. sodium proton antiporter (H:NA is 1.5) (periplasm)
   3 H+ [extracellular] + 2 Na+ [extracellular] <-> 3 H+ [cytosol] + 2 Na+ [cytosol]

18. magnesium transport in/out via permease (no H+), EC 1.A.35.-.-
   Mg [extracellular] <-> Mg [cytosol]

19. Cotransport of L-methionine and H+
   2 L-Methionine [extracellular] + 2 H+ [extracellular] <-> 2 L-Methionine [cytosol] + 2 H+ [cytosol]

20. tryptophan uptake
   L-Tryptophan [extracellular] <-> L-Tryptophan [cytosol]

21. Monosaccharide-Transporting Atpase, EC 3.6.3.17
   Thyminose [extracellular] + H2O [extracellular] + ATP [cytosol] -> ADP [cytosol] + Phosphate [cytosol] + H+ [cytosol] + Thyminose [cytosol]

22. calcium (Ca+2) transport via diffusion (extracellular to periplasm)
   Ca2+ [extracellular] <-> Ca2+ [cytosol]

23. Nicotinamide Transport
   Nicotinamide [extracellular] <-> Nicotinamide [cytosol]

24. Thiamine Transport Via Abc System, EC 7.6.2.p
   Thiamin [extracellular] + H2O [extracellular] + ATP [cytosol] -> ADP [cytosol] + Phosphate [cytosol] + H+ [cytosol] + Thiamin [cytosol]

25. EX_tyr_L_e
   L-Tyrosine [extracellular] <-> L-Tyrosine [cytosol]

26. Folate Transport (Plasma Membrane)
   Folate [extracellular] <-> Folate [cytosol]

27. cobalt (Co+2) transport via diffusion (extracellular to periplasm)
   Co2+ [extracellular] <-> Co2+ [cytosol]

28. Pyridoxine active transporter
   H2O [cytosol] + ATP [cytosol] + Pyridoxol [extracellular] -> ADP [cytosol] + Phosphate [cytosol] + H+ [cytosol] + Pyridoxol [cytosol]

29. Cotransport of L-histidine and H+
   2 L-Histidine [extracellular] + 2 H+ [extracellular] <-> 2 H+ [cytosol] + 2 L-Histidine [cytosol]

30. inosine transport via diffusion (extracellular to periplasm)
   Inosine [extracellular] <-> Inosine [cytosol]

31. manganese transport in via permease (no H+)
   Mn2+ [extracellular] <-> Mn2+ [cytosol]

32. Chloride/Proton Antiport
   2 Cl- [extracellular] + H+ [extracellular] <-> H+ [cytosol] + 2 Cl- [cytosol]

33. Light_rxn_1
   2 NADPH [cytosol] + O2 [cytosol] + 14 H+ [cytosol] -> 2 H2O [extracellular] + 2 NADP [cytosol] + 12 H+ [extracellular]

34. Cotransport of L-leucine and H+
   2 H+ [extracellular] + 2 L-Leucine [extracellular] <-> 2 H+ [cytosol] + 2 L-Leucine [cytosol]

35. Cotransport of L-cysteine and H+
   2 H+ [extracellular] + 2 L-Cysteine [extracellular] <-> 2 H+ [cytosol] + 2 L-Cysteine [cytosol]

36. Cotransport of L-serine and H+
   2 L-Serine [extracellular] + 2 H+ [extracellular] <-> 2 L-Serine [cytosol] + 2 H+ [cytosol]

37. Cotransport of L-glycine and H+
   2 Glycine [extracellular] + 2 H+ [extracellular] <-> 2 Glycine [cytosol] + 2 H+ [cytosol]

38. Cotransport of L-alanine and H+
   2 L-Alanine [extracellular] + 2 H+ [extracellular] <-> 2 L-Alanine [cytosol] + 2 H+ [cytosol]

39. L-lysine transport via diffusion (extracellular to periplasm)
   L-Lysine [extracellular] <-> L-Lysine [cytosol]

40. aspartate-glutamate peroxisomal shuttle
   L-Glutamate [extracellular] + L-Aspartate [extracellular] <-> L-Glutamate [cytosol] + L-Aspartate [cytosol]

41. L-Isoleucine Transport In Via Sodium Symport
   L-Isoleucine [extracellular] + Na+ [extracellular] <-> L-Isoleucine [cytosol] + Na+ [cytosol]

42. Trans-Rxnbwi-115637.Ce.Maizeexp.Thr_Thr
   H+ [extracellular] + L-Threonine [extracellular] <-> H+ [cytosol] + L-Threonine [cytosol]

43. sodium independent glutamine/arginine exchange
   L-Arginine [extracellular] + L-Glutamine [extracellular] <-> L-Arginine [cytosol] + L-Glutamine [cytosol]

44. Trans-Rxnbwi-115637.Ce.Maizeexp.Asn_Asn
   H+ [extracellular] + L-Asparagine [extracellular] <-> H+ [cytosol] + L-Asparagine [cytosol]

Subsystem: Transport